One subsystem of Path2Models BMID000000140478, a genome-scale metabolic model of Coxiella burnetii (strain RSA 331 / Henzerling II): 8 reactions and 7 genes.
The model assigns no subsystems; reactions are grouped by the KEGG pathway of their KEGG reaction, so a group may be only a fragment of its pathway. Arrows are two-way because the pipeline did not curate directions.

- 2 H(+) + 3 H2O + 3 NADP(+) + hydrogen selenide ⇌ 5 H(+) + selenous acid + 3 NADPH in the intracellular. Hydrogen selenide:NADP+ oxidoreductase (EC 1.8.1.2, 1.8.1.9), encoded by COXBURSA331_A1344.
- H(+) + L-alanine zwitterion + an oxidized electron acceptor + hydrogen selenide ⇌ AH2 + L-selenocysteine zwitterion in the intracellular. L-selenocysteine selenide-lyase (L-alanine-forming) (EC 4.4.1.16), encoded by COXBURSA331_A1512.
- 2 H(+) + selenic acid + ATP ⇌ 2 H(+) + diphosphate(3-) + adenosine 5'-phosphoselenate in the intracellular. ATP:selenate adenylyltransferase (EC 2.7.7.4), encoded by COXBURSA331_A0818.
- diphosphate(3-) + AMP + Sem-tRNA(Met) ⇌ L-selenomethionine + ATP + tRNA(Met) in the intracellular. Selenomethionine:tRNAMet ligase (AMP-forming) (EC 6.1.1.10), encoded by COXBURSA331_A1883.
- 5 H(+) + L-selenomethionine + tetrahydropteroyltri-L-glutamate(4-) ⇌ 5 H(+) + selenohomocysteine + 5-methyltetrahydropteroyltri-L-glutamate(4-) in the intracellular. 5-methyltetrahydropteroyltri-L-glutamate:L-selenohomocysteine Se-methyltransferase (EC 2.1.1.13, 2.1.1.14), encoded by COXBURSA331_A0035 or MetaCyc_GI0X_35_MONOMER.
- 2 H(+) + NH4(+) + pyruvate + selenohomocysteine ⇌ 2 H(+) + L-selenocystathionine + H2O in the intracellular. Selenocystathionine L-homocysteine-lyase (deaminating) (EC 4.4.1.8), encoded by COXBURSA331_A0058.
- H2O + Se-methyl-L-selenocysteine zwitterion ⇌ NH4(+) + pyruvate + methylselenol in the intracellular. Se-methyl-L-selenocysteine methaneselenol-lyase (deaminating; pyruvate-forming) (EC 4.4.1.16), encoded by COXBURSA331_A1512.
- 2 H2O + 2 NADP(+) + methylselenol ⇌ 2 H(+) + Methylselenic acid + 2 NADPH in the intracellular. methaneselenol:NADP+ oxidoreductase (EC 1.8.1.9), encoded by COXBURSA331_A1344.

Subsystem: Selenocompound metabolism